Gut microbiome atlas model msp_0877: Reactions with no subsystem (part 1 of 3)
Organism: Massiliomicrobiota timonensis (metagenomic species pangenome msp_0877)
478 reactions.

reaction | equation | compartment | EC | gene rule | PMID
CoA:NAD+ oxidoreductase | NADH + H+ + CoA-disulfide → NAD + 2 CoA | cytosol | 1.8.1.14 | - | -
Triphosphate phosphohydrolase | Phosphate + PPi → H2O + Triphosphate | cytosol | 3.6.1.25, 3.6.1.1 | - | -
ATP:polyphosphate phosphotransferase | ADP + H+ + Triphosphate → ATP + PPi | cytosol | 2.7.4.1 | - | -
adenylate kinase (Inorganic triphosphate) | AMP + H+ + Triphosphate ⇌ ADP + PPi | cytosol | 2.7.4.3 | - | -
Adenosine 3',5'-bisphosphate 3'(2')-phosphohydrolase | H2O + Adenosine 3-5-bisphosphate → Phosphate + AMP + H+ | cytosol | 3.1.3.7 | - | -
S-Adenosyl-L-homocysteine aminohydrolase | NH3 + S-Inosyl-L-homocysteine → H2O + S-Adenosyl-homocysteine + H+ | cytosol | 3.5.4.28 | - | -
S-Adenosyl-L-methionine:uroporphyrin-III C-methyltransferase | 2 S-Adenosyl-L-methionine + 2 H+ + Uroporphyrin III ⇌ 2 S-Adenosyl-homocysteine + Sirohydrochlorin | cytosol | 2.1.1.107 | - | -
uroporphyrinogen methyltransferase | 2 S-Adenosyl-L-methionine + UroporphyrinogenIII ⇌ 2 S-Adenosyl-homocysteine + 4 H+ + Sirohydrochlorin | cytosol | 2.1.1.107 | - | -
sirohydrochlorin ferrochelatase | Fe2+ + Sirohydrochlorin ⇌ 2 H+ + Siroheme | cytosol | - | - | -
Biomass_Bacteria | 54.613 H2O + 59.98 ATP + 0.001787 NAD + 4.5e-05 NADH + 0.000335 NADPH + 0.000112 NADP + 0.000168 CoA + 0.01128 NH3 + 0.000223 FAD + 0.000223 Pyridoxal phosphate + 0.000223 S-Adenosyl-L-methionine + 0.000279 Acetyl-CoA + 0.2557 L-Glutamate + 0.000223 Heme + 0.003008 Mn2+ + 0.5953 Glycine + 0.003008 Zn2+ + 0.4991 L-Alanine + 0.2091 GTP + 0.3334 L-Lysine + 0.2342 L-Aspartate + 0.000223 GSH + 0.00376 Sulfate + 0.2874 L-Arginine + 0.1298 CTP + 0.2557 L-Glutamine + 0.2097 L-Serine + 0.000223 TPP + 0.003008 Cu2+ + 0.1493 L-Methionine + 0.1401 UTP + 0.004512 Ca2+ + 0.05523 L-Tryptophan + 0.18 L-Phenylalanine + 0.134 L-Tyrosine + 3.1e-05 Malonyl-CoA + 9.8e-05 Succinyl-CoA + 0.08899 L-Cysteine + 0.000223 Tetrahydrofolate + 0.004512 Cl- + 0.4378 L-Leucine + 0.02481 dATP + 0.03327 Putrescine + 0.0921 L-Histidine + 0.000223 5-10-Methylenetetrahydrofolate + 0.2148 L-Proline + 0.2342 L-Asparagine + 0.003008 Co2+ + 0.4119 L-Valine + 0.2465 L-Threonine + 0.000223 10-Formyltetrahydrofolate + 0.000223 Chorismate + 0.000223 Riboflavin + 0.02561 dGTP + 0.007519 Mg + 0.006744 Spermidine + 0.2823 L-Isoleucine + 0.000223 5-Methyltetrahydrofolate + 0.02561 dCTP + 0.02481 TTP + 0.000223 Siroheme + 5.5e-05 Bactoprenyl diphosphate + 0.006767 Fe2+ + 0.006767 fe3 + 0.001345 two linked disacharide tripeptide murein units (uncrosslinked, middle of chain) + 0.000605 two disacharide linked murein units, tripeptide crosslinked tetrapeptide (A2pm->D-ala) (middle of chain) + 0.005381 two linked disacharide tetrapeptide murein units (uncrosslinked, middle of chain) + 0.005448 two disacharide linked murein units, tetrapeptide corsslinked tetrapeptide (A2pm->D-ala) (middle of chain) + 0.000673 three disacharide linked murein units (tetrapeptide crosslinked tetrapeptide (A2pm->D-ala) & tetrapeptide corsslinked tetrapeptide (A2pm->D-ala)) (middle of chain) → 59.81 ADP + 58.8062 Phosphate + 0.7498 PPi + 59.81 H+ + Biomass | cytosol | - | - | -
ATP:D-fructose 6-phosphotransferase | ATP + D-Fructose → ADP + D-fructose-6-phosphate | cytosol | 2.7.1.1, 2.7.1.4 | - | -
Pyrophosphate:D-fructose-6-phosphate 1-phosphotransferase | PPi + D-fructose-6-phosphate → Phosphate + H+ + D-fructose-1,6-bisphosphate | cytosol | 2.7.1.90 | - | -
CTP:D-fructose-6-phosphate 1-phosphotransferase | CTP + D-fructose-6-phosphate → CDP + D-fructose-1,6-bisphosphate | cytosol | 2.7.1.11 | - | -
CTP:pyruvate O2-phosphotransferase | Phosphoenolpyruvate + CDP → Pyruvate + CTP | cytosol | 2.7.1.40 | - | -
Cystathionine L-homocysteine-lyase (deaminating) | H2O + Cystathionine ⇌ NH3 + Pyruvate + Homocysteine | cytosol | 4.4.1.8 | - | -
L-2,4-Diaminobutanoate:pyruvate aminotransferase | Pyruvate + L-2,4-Diaminobutyrate ⇌ L-Alanine + L-Aspartate4-semialdehyde | cytosol | 2.6.1.46 | - | -
N-Acetylmuramoyl-Ala amidohydrolase | H2O + N-Acetylmuramoyl-Ala ⇌ L-Alanine + N-Acetyl-D-muramoate | cytosol | 3.5.1.28 | - | -
N-Acetylmuramoyl-Ala amidohydrolase | H2O + N-Acetylmuramoyl-Ala ⇌ L-Alanine + N-Acetylmuramate | cytosol | 3.5.1.28 | - | -
2-Acetolactate pyruvate-lyase (carboxylating) | TPP + ALCTT ⇌ Pyruvate + 2-Hydroxyethyl-ThPP | cytosol | 2.2.1.6 | - | -
rxn05938 | CoA + Pyruvate + Oxidizedferredoxin → CO2 + Acetyl-CoA + H+ + Reducedferredoxin | cytosol | 1.2.7.1 | - | -
Acetyl-CoA:maltose O-acetyltransferase | Acetyl-CoA + Maltose → CoA + Acetyl-maltose | cytosol | 2.3.1.79 | - | -
Acyl-CoA:beta-D-galactoside 6-acetyltransferase | Acetyl-CoA + beta-D-Galactoside → CoA + 6-Acetyl-beta-D-galactoside | cytosol | 2.3.1.18 | - | -
Acetyl-CoA:2-deoxystreptamine-antibiotic N3'-acetyltransferase | Acetyl-CoA + 2-Deoxystreptamine antibiotic → CoA + N3'-Acetyl-2-deoxystreptamine antibiotic | cytosol | 2.3.1.81 | - | -
Acetyl-CoA:carbon-dioxide ligase (ADP-forming) | Acetyl-CoA + Carboxybiotin-carboxyl-carrier protein → Malonyl-CoA + Holo-[carboxylase] | cytosol | 6.4.1.2 | - | -
biotin-carboxyl-carrier-protein:carbon-dioxide ligase (ADP-forming) | ATP + H2CO3 + Holo-[carboxylase] ⇌ ADP + Phosphate + H+ + Carboxybiotin-carboxyl-carrier protein | cytosol | 6.3.4.14 | - | -
D-glucose O-acetyltransferase | Acetyl-CoA + D-Glucose → CoA + 6-Acetyl-D-glucose | cytosol | 2.3.1.79 | - | -
Spermidine acetyltransferase (N8) | Acetyl-CoA + Spermidine → CoA + H+ + N8-Acetylspermidine | cytosol | 2.3.1.57 | - | -
Spermidine acetyltransferase (spermine) | 2 Acetyl-CoA + Spermine → 2 CoA + 2 H+ + N1,N12-Diacetylspermine | cytosol | 2.3.1.57 | - | -
Enoyl-CoA hydratase/aldolase | H2O + 4-Coumaroyl-CoA ⇌ Acetyl-CoA + p-Hydroxybenzaldehyde | cytosol | - | - | -
4-hydroxybenzoyl-CoA formation | H2O + NAD + CoA + 4-Coumaroyl-CoA ⇌ NADH + Acetyl-CoA + H+ + 4-hydroxybenoyl-CoA | cytosol | - | - | -
acetyl-CoA:phosphinothricin N-acetyltransferase | Acetyl-CoA + Phosphinothricin ⇌ CoA + N-Acetylphinothricin | cytosol | 2.3.1.183 | - | -
4-hydroxybenzoate formation | H2O + 4-hydroxybenoyl-CoA ⇌ CoA + H+ + 4-Hydroxybenzoate | cytosol | - | - | -
4-hydroxy-benzyl-alcohol dehydrogenase | NAD + 4-Hydroxy-benzylalcohol ⇌ NADH + H+ + p-Hydroxybenzaldehyde | cytosol | - | - | -
L-Glutamate:ferredoxin oxidoreductase (transaminating) | 2 L-Glutamate + Oxidizedferredoxin ⇌ 2-Oxoglutarate + L-Glutamine + 2 H+ + Reducedferredoxin | cytosol | 1.4.7.1 | - | -
4-Hydroxy-L-glutamate:2-oxoglutarate aminotransferase | 2-Oxoglutarate + 4-Hydroxy-L-glutamate ⇌ L-Glutamate + 4-Hydroxy-2-oxoglutarate | cytosol | 2.6.1.23, 2.6.1.1 | - | -
10-Formyltetrahydrofolate:L-glutamate ligase (ADP-forming) | ATP + L-Glutamate + 10-Formyltetrahydrofolate → ADP + Phosphate + H+ + 10-Formyl-THF-L-glutamate | cytosol | 6.3.2.12, 6.3.2.17 | - | -
10-Formyltetrahydrofolyl L-glutamate:L-glutamate gamma-ligase | ATP + L-Glutamate + 10-Formyl-THF-L-glutamate → ADP + Phosphate + H+ + 10-Formyl-THF-polyglutamate | cytosol | 6.3.2.17 | - | -
2-oxoglutarate synthase (rev) | CO2 + H+ + Succinyl-CoA + Reducedferredoxin ⇌ CoA + 2-Oxoglutarate + Oxidizedferredoxin | cytosol | 1.2.7.3 | - | -
rxn11732 | NADH + 2-Oxoglutarate + H+ → NAD + 2-Hydroxyglutarate | cytosol | 1.1.1.95 | - | -
Ferredoxin:NADP+ oxidoreductase | NADP + H+ + Reducedferredoxin ⇌ NADPH + Oxidizedferredoxin | cytosol | 1.18.1.2 | - | -
2-oxobutanoate:ferredoxin 2-oxidoreductase (CoA-propionylating) | CoA + 2-Oxobutyrate + Oxidizedferredoxin ⇌ CO2 + H+ + Propionyl-CoA + Reducedferredoxin | cytosol | 1.2.7.1, 1.2.7.2 | - | -
Phosphoenolpyruvate:protein-L-histidine N-pros-phosphotransferase | Pyruvate + H+ + Protein N-pros-phosphohistidine → Phosphoenolpyruvate + Protein histidine | cytosol | 2.7.3.9 | - | -
UTP:pyruvate O2-phosphotransferase | UDP + Phosphoenolpyruvate → Pyruvate + UTP | cytosol | 2.7.1.40 | - | -
PDH2 | CoA + Pyruvate + FMN + H+ → CO2 + Acetyl-CoA + FMNH2 | cytosol | 1.2.7.1 | - | -
cob(II)yrinic acid-a,c-diamide:FMN oxidoreductase | FMN + 2 H+ + 2 Cob(II)yrinate diamide ⇌ FMNH2 + 2 Cob(I)yrinate diamide | cytosol | 1.16.8.1 | - | -
TMDSf | 5-10-Methylenetetrahydrofolate + dUMP + FMNH2 ⇌ FMN + Tetrahydrofolate + dTMP | cytosol | 2.1.1.45 | - | -
5,6,7,8-Tetrahydrofolate:NAD+ oxidoreductase | NAD + Tetrahydrofolate → NADH + 3 H+ + Folate | cytosol | 1.5.1.3 | - | -
5,6,7,8-Tetrahydrofolate:NADP+ oxidoreductase | NADP + Tetrahydrofolate → NADPH + 3 H+ + Folate | cytosol | 1.5.1.3 | - | -
Hypothetical enzyme | H2O + Pyruvate + Glyceraldehyde3-phosphate → Phosphate + CO2 + 1-Deoxy-D-xylulose | cytosol | - | - | -
thiazole synthesis from xylulose | L-Tyrosine + L-Cysteine + 1-Deoxy-D-xylulose → H2O + CO2 + NH3 + Pyruvate + 2 H+ + 4-Methyl-5--2-hydroxyethyl-thiazole + 4-Hydroxy-benzylalcohol | cytosol | - | - | -
rxn90004 | Pyruvate + dCTP ⇌ Phosphoenolpyruvate + dCDP | cytosol | 2.7.1.40 | - | -
ITP:pyruvate O2-phosphotransferase | Phosphoenolpyruvate + IDP → Pyruvate + ITP | cytosol | 2.7.1.40 | - | -
rxn90005 | Pyruvate + TTP ⇌ Phosphoenolpyruvate + dTDP | cytosol | 2.7.1.40 | - | -
N-Acylneuraminate 9-phosphate pyruvate-lyase | H2O + Phosphoenolpyruvate + N-Acyl-D-mannosamine 6-phosphate → Phosphate + H+ + N-Acylneuraminate 9-phosphate | cytosol | 2.5.1.57 | - | -
ITP:D-fructose-6-phosphate 1-phosphotransferase | ITP + D-fructose-6-phosphate → IDP + D-fructose-1,6-bisphosphate | cytosol | 2.7.1.11 | - | -
adentylate kinase (ITP) | AMP + ITP ⇌ ADP + IDP | cytosol | 2.7.4.3 | - | -
ITP:Sedoheptulose 7-phosphate 1-phosphotransferase | ITP + Sedoheptulose7-phosphate → IDP + Sedoheptulose 1,7-bisphosphate | cytosol | 2.7.1.11 | - | -
UTP:D-fructose-6-phosphate 1-phosphotransferase | UTP + D-fructose-6-phosphate → UDP + D-fructose-1,6-bisphosphate | cytosol | 2.7.1.11 | - | -
UTP:Sedoheptulose 7-phosphate 1-phosphotransferase | UTP + Sedoheptulose7-phosphate → UDP + Sedoheptulose 1,7-bisphosphate | cytosol | 2.7.1.11 | - | -
UDP-N-acetylglucosamine diphosphorylase | UTP + N-Acetyl-D-glucosamine1-phosphate ⇌ PPi + UDP-N-acetyl-D-galactosamine | cytosol | 2.7.7.23 | - | -
UDP-N-acetyl-D-galactosamine:D-glucuronyl-N-acetyl-1,3-beta-D- | UDP-N-acetyl-D-galactosamine + D-Glucuronyl-N-acetyl-1,3-beta-D-galactosaminylproteoglycan ⇌ UDP + N-Acetyl-beta-D-galactosaminyl-1,4-beta-D-glucuronyl-N-acetyl-1,3- beta-D-galactosaminylproteoglycan | cytosol | 2.4.1.175 | - | -
UDP-N-acetyl-D-galactosamine pyrophosphohydrolase (periplasm) | H2O + UDP-N-acetyl-D-galactosamine → UMP + N-Acetyl-D-galactosamine 1-phosphate | cytosol | 3.6.1.45 | - | -
UDPMurAc(oyl-L-Ala-D-gamma-Glu-L-Lys-D-Ala-D-Ala):undecaprenyl- | Undecaprenylphosphate + UDP-N-acetylmuramoyl-L-alanyl-D-glutamyl-L-lysyl-D-alanyl-D-alanine ⇌ UMP + N-acetylmuramoyl-L-alanyl-D-glutamyl-L-lysyl-D-alanyl-D-alanine-diphosphoundecaprenol | cytosol | 2.7.8.13 | - | -
UDP-N-acetylglucosamine-N-acetylmuramyl-(pentapeptide)pyrophosphoryl-undecaprenol N-acetylglucosamine transferase | UDP-N-acetylglucosamine + N-acetylmuramoyl-L-alanyl-D-glutamyl-L-lysyl-D-alanyl-D-alanine-diphosphoundecaprenol ⇌ UDP + Undecaprenyl-diphospho-N-acetylmuramoyl-(N-acetylglucosamine)-L-alanyl-D-glutamyl-L-lysyl-D-alanyl-D-alanine | cytosol | 2.4.1.227 | - | -
Undecaprenyl-diphospho-N-acetylmuramoyl-(N-acetylglucosamine)- | ATP + NH3 + Undecaprenyl-diphospho-N-acetylmuramoyl-(N-acetylglucosamine)-L-alanyl-D-glutamyl-L-lysyl-D-alanyl-D-alanine → ADP + Phosphate + H+ + Undecaprenyl-diphospho-N-acetylmuramoyl-(N-acetylglucosamine)-L-alanyl-D-glutaminyl-L-lysyl-D-alanyl-D-alanine | cytosol | 6.3.1.2 | - | -
N-acetyl-D-galactosamine 1-phosphatase (periplasm) | H2O + N-Acetyl-D-galactosamine 1-phosphate → Phosphate + H+ + N-Acetyl-D-chondrosamine | cytosol | 3.1.3.10 | - | -
mevalonate kinase (utp) | UTP + Mevalonic acid → UDP + 5-phosphomevalonate | cytosol | 2.7.1.36 | - | -
(S)-2-Aceto-2-hydroxybutanoate pyruvate-lyase (carboxylating) | 2-Oxobutyrate + 2-Hydroxyethyl-ThPP → TPP + 2-Aceto-2-hydroxybutanoate | cytosol | 2.2.1.6 | - | -
D-xylulose-5-phosphate:thiamin diphosphate | TPP + D-Xylulose5-phosphate ⇌ Glyceraldehyde3-phosphate + 2-(1,2-Dihydroxyethyl)-TPP | cytosol | 2.2.1.1, 2.2.1.3 | - | -
D-Sedoheptulose-7-phosphate:thiamin diphosphate | TPP + Sedoheptulose7-phosphate ⇌ ribose-5-phosphate + 2-(1,2-Dihydroxyethyl)-TPP | cytosol | 2.2.1.1 | - | -
CTP:Sedoheptulose 7-phosphate 1-phosphotransferase | CTP + Sedoheptulose7-phosphate → CDP + Sedoheptulose 1,7-bisphosphate | cytosol | 2.7.1.11 | - | -
CDP-diacylglycerol synthetase (n-C12:0) | CTP + 1,2-didodecanoyl-sn-glycerol 3-phosphate ⇌ PPi + CDP-1,2-didodecanoylglycerol | cytosol | 2.7.7.41 | - | -
Phosphatidylglycerol synthase (n-C12:0) | Glycerol-3-phosphate + CDP-1,2-didodecanoylglycerol ⇌ CMP + Phosphatidylglycerophosphate didodecanoyl | cytosol | 2.7.8.5 | - | -
phosphatidylglycerol phosphate phosphatase (n-C14:0) | H2O + Phosphatidylglycerophosphate didodecanoyl → Phosphate + H+ + Phosphatidylglycerol didodecanoyl | cytosol | 3.1.3.27 | - | -
Phosphatidylserine syntase (n-C12:0) | L-Serine + CDP-1,2-didodecanoylglycerol → CMP + H+ + phosphatidylserine didodecanoyl | cytosol | 2.7.8.8 | - | -
Phosphatidylserine decarboxylase (n-C12:0) | 2 H+ + phosphatidylserine didodecanoyl ⇌ CO2 + phosphatidylethanolamine didodecanoyl | cytosol | 4.1.1.65 | - | -
CDP-diacylglycerol synthetase (n-C14:0) | CTP + 1,2-ditetradecanoyl-sn-glycerol 3-phosphate ⇌ PPi + CDP-1,2-ditetradecanoylglycerol | cytosol | 2.7.7.41 | - | -
Phosphatidylglycerol synthase (n-C14:0) | Glycerol-3-phosphate + CDP-1,2-ditetradecanoylglycerol ⇌ CMP + Phosphatidylglycerophosphate ditetradecanoyl | cytosol | 2.7.8.5 | - | -
phosphatidylglycerol phosphate phosphatase (n-C14:0) | H2O + Phosphatidylglycerophosphate ditetradecanoyl → Phosphate + H+ + Phosphatidylglycerol ditetradecanoyl | cytosol | 3.1.3.27 | - | -
Phosphatidylserine syntase (n-C14:0) | L-Serine + CDP-1,2-ditetradecanoylglycerol → CMP + H+ + phosphatidylserine ditetradecanoyl | cytosol | 2.7.8.8 | - | -
Phosphatidylserine decarboxylase (n-C14:0) | 2 H+ + phosphatidylserine ditetradecanoyl ⇌ CO2 + phosphatidylethanolamine ditetradecanoyl | cytosol | 4.1.1.65 | - | -
CDP-diacylglycerol synthetase (n-C14:1) | CTP + 1,2-ditetradec-7-enoyl-sn-glycerol 3-phosphate ⇌ PPi + CDP-1,2-ditetradec-7-enoylglycerol | cytosol | 2.7.7.41 | - | -
Phosphatidylglycerol synthase (n-C14:1) | Glycerol-3-phosphate + CDP-1,2-ditetradec-7-enoylglycerol ⇌ CMP + Phosphatidylglycerophosphate ditetradec-7-enoyl | cytosol | 2.7.8.5 | - | -
phosphatidylglycerol phosphate phosphatase (n-C14:1) | H2O + Phosphatidylglycerophosphate ditetradec-7-enoyl → Phosphate + H+ + Phosphatidylglycerol ditetradec-7-enoyl | cytosol | 3.1.3.27 | - | -
Phosphatidylserine syntase (n-C14:1) | L-Serine + CDP-1,2-ditetradec-7-enoylglycerol → CMP + H+ + phosphatidylserine ditetradec-7-enoyl | cytosol | 2.7.8.8 | - | -
Phosphatidylserine decarboxylase (n-C14:1) | 2 H+ + phosphatidylserine ditetradec-7-enoyl ⇌ CO2 + phosphatidylethanolamine ditetradec-7-enoyl | cytosol | 4.1.1.65 | - | -
CDP-diacylglycerol synthetase (n-C16:0) | CTP + 1,2-dihexadecanoyl-sn-glycerol 3-phosphate ⇌ PPi + CDP-1,2-dihexadecanoylglycerol | cytosol | 2.7.7.41 | - | -
Phosphatidylglycerol synthase (n-C16:0) | Glycerol-3-phosphate + CDP-1,2-dihexadecanoylglycerol → CMP + Phosphatidylglycerophosphate dihexadecanoyl | cytosol | 2.7.8.5 | - | -
phosphatidylglycerol phosphate phosphatase (n-C16:0) | H2O + Phosphatidylglycerophosphate dihexadecanoyl → Phosphate + H+ + Phosphatidylglycerol dihexadecanoyl | cytosol | 3.1.3.27 | - | -
Phosphatidylserine syntase (n-C16:0) | L-Serine + CDP-1,2-dihexadecanoylglycerol → CMP + H+ + phosphatidylserine dihexadecanoyl | cytosol | 2.7.8.8 | - | -
Phosphatidylserine decarboxylase (n-C16:0) | 2 H+ + phosphatidylserine dihexadecanoyl ⇌ CO2 + phosphatidylethanolamine dihexadecanoyl | cytosol | 4.1.1.65 | - | -
CDP-diacylglycerol synthetase (n-C16:1) | CTP + 1,2-dihexadec-9-enoyl-sn-glycerol 3-phosphate ⇌ PPi + CDP-1,2-dihexadec-9-enoylglycerol | cytosol | 2.7.7.41 | - | -
Phosphatidylglycerol synthase (n-C16:1) | Glycerol-3-phosphate + CDP-1,2-dihexadec-9-enoylglycerol ⇌ CMP + Phosphatidylglycerophosphate dihexadec-9-enoyl | cytosol | 2.7.8.5 | - | -
phosphatidylglycerol phosphate phosphatase (n-C16:1) | H2O + Phosphatidylglycerophosphate dihexadec-9-enoyl → Phosphate + H+ + Phosphatidylglycerol dihexadec-9-enoyl | cytosol | 3.1.3.27 | - | -
Phosphatidylserine syntase (n-C16:1) | L-Serine + CDP-1,2-dihexadec-9-enoylglycerol → CMP + H+ + phosphatidylserine dihexadec-9-enoyl | cytosol | 2.7.8.8 | - | -
Phosphatidylserine decarboxylase (n-C16:1) | 2 H+ + phosphatidylserine dihexadec-9-enoyl ⇌ CO2 + phosphatidylethanolamine dihexadec-9enoyl | cytosol | 4.1.1.65 | - | -
CDP-diacylglycerol synthetase (n-C18:0) | CTP + 1,2-dioctadecanoyl-sn-glycerol 3-phosphate ⇌ PPi + CDP-1,2-dioctadecanoylglycerol | cytosol | 2.7.7.41 | - | -
Phosphatidylglycerol synthase (n-C18:0) | Glycerol-3-phosphate + CDP-1,2-dioctadecanoylglycerol ⇌ CMP + Phosphatidylglycerophosphate dioctadecanoyl | cytosol | 2.7.8.5 | - | -
phosphatidylglycerol phosphate phosphatase (n-C18:0) | H2O + Phosphatidylglycerophosphate dioctadecanoyl → Phosphate + H+ + Phosphatidylglycerol dioctadecanoyl | cytosol | 3.1.3.27 | - | -
Phosphatidylserine syntase (n-C18:0) | L-Serine + CDP-1,2-dioctadecanoylglycerol → CMP + H+ + phosphatidylserine dioctadecanoyl | cytosol | 2.7.8.8 | - | -
Phosphatidylserine decarboxylase (n-C18:0) | 2 H+ + phosphatidylserine dioctadecanoyl ⇌ CO2 + phosphatidylethanolamine dioctadecanoyl | cytosol | 4.1.1.65 | - | -
CDP-diacylglycerol synthetase (n-C18:1) | CTP + 1,2-dioctadec-11-enoyl-sn-glycerol 3-phosphate ⇌ PPi + CDP-1,2-dioctadec-11-enoylglycerol | cytosol | 2.7.7.41 | - | -
Phosphatidylglycerol synthase (n-C18:1) | Glycerol-3-phosphate + CDP-1,2-dioctadec-11-enoylglycerol ⇌ CMP + Phosphatidylglycerophosphate dioctadec-11-enoyl | cytosol | 2.7.8.5 | - | -
phosphatidylglycerol phosphate phosphatase (n-C18:1) | H2O + Phosphatidylglycerophosphate dioctadec-11-enoyl → Phosphate + H+ + Phosphatidylglycerol dioctadec-11-enoyl | cytosol | 3.1.3.27 | - | -
Phosphatidylserine syntase (n-C18:1) | L-Serine + CDP-1,2-dioctadec-11-enoylglycerol → CMP + H+ + phosphatidylserine dioctadec-11-enoyl | cytosol | 2.7.8.8 | - | -
Phosphatidylserine decarboxylase (n-C18:1) | 2 H+ + phosphatidylserine dioctadec-11-enoyl ⇌ CO2 + phosphatidylethanolamine dioctadec-11-enoyl | cytosol | 4.1.1.65 | - | -
ribonucleoside-triphosphate reductase (CTP) (flavodoxin) | CTP + flavodoxin (reduced) ⇌ H2O + dCTP + flavodoxin (oxidized) | cytosol | - | - | -
flavodoxin reductase (NADPH) | NADPH + H+ + flavodoxin (oxidized) ⇌ NADP + flavodoxin (reduced) | cytosol | 1.18.1.2 | - | -
ribonucleoside-triphosphate reductase (ATP) (flavodoxin) | ATP + flavodoxin (reduced) ⇌ H2O + dATP + flavodoxin (oxidized) | cytosol | - | - | -
phosphopantothenate-cysteine ligase | CTP + L-Cysteine + 4-phosphopantothenate → Phosphate + H+ + CDP + (R)-4'-Phosphopantothenoyl-L-cysteine | cytosol | 6.3.2.5 | - | -
isoheptadecanoyl-phosphatidate cytidylyltransferase | CTP + 1,2-diisoheptadecanoyl-sn-glycerol 3-phosphate ⇌ PPi + CDP-1,2-diisoheptadecanoylglycerol | cytosol | 2.7.7.41 | - | -
isoheptadecanoyl-CDPdiacylglycerol-serine O-phosphatidyltransferase | L-Serine + CDP-1,2-diisoheptadecanoylglycerol → CMP + H+ + Diisoheptadecanoylphosphatidylserine | cytosol | 2.7.8.8 | - | -
isoheptadecanoyl-CDPdiacylglycerol:sn-glycerol-3-phosphate 3-phosphatidyltransferase | Glycerol-3-phosphate + CDP-1,2-diisoheptadecanoylglycerol → CMP + Diisoheptadecanoylphosphatidylglycerophosphate | cytosol | 2.7.8.5 | - | -
isoheptadecanoyl-Phosphatidylglycerophosphate phosphohydrolase | H2O + Diisoheptadecanoylphosphatidylglycerophosphate → Phosphate + H+ + Diisoheptadecanoylphosphatidylglycerol | cytosol | 3.1.3.27 | - | -
anteisoheptadecanoyl-phosphatidate cytidylyltransferase | CTP + 1,2-dianteisoheptadecanoyl-sn-glycerol 3-phosphate ⇌ PPi + CDP-1,2-dianteisoheptadecanoylglycerol | cytosol | 2.7.7.41 | - | -
anteisoheptadecanoyl-CDPdiacylglycerol-serine O-phosphatidyltransferase | L-Serine + CDP-1,2-dianteisoheptadecanoylglycerol → CMP + H+ + Dianteisoheptadecanoylphosphatidylserine | cytosol | 2.7.8.8 | - | -
anteisoheptadecanoyl-CDPdiacylglycerol:sn-glycerol-3-phosphate 3-phosphatidyltransferase | Glycerol-3-phosphate + CDP-1,2-dianteisoheptadecanoylglycerol → CMP + Dianteisoheptadecanoylphosphatidylglycerophosphate | cytosol | 2.7.8.5 | - | -
anteisoheptadecanoyl-Phosphatidylglycerophosphate phosphohydrolase | H2O + Dianteisoheptadecanoylphosphatidylglycerophosphate → Phosphate + H+ + Dianteisoheptadecanoylphosphatidylglycerol | cytosol | 3.1.3.27 | - | -
isotetradecanoyl-phosphatidate cytidylyltransferase | CTP + 1,2-diisotetradecanoyl-sn-glycerol 3-phosphate ⇌ PPi + CDP-1,2-diisotetradecanoylglycerol | cytosol | 2.7.7.41 | - | -
isotetradecanoyl-CDPdiacylglycerol-serine O-phosphatidyltransferase | L-Serine + CDP-1,2-diisotetradecanoylglycerol → CMP + H+ + Diisotetradecanoylphosphatidylserine | cytosol | 2.7.8.8 | - | -
isotetradecanoyl-CDPdiacylglycerol:sn-glycerol-3-phosphate 3-phosphatidyltransferase | Glycerol-3-phosphate + CDP-1,2-diisotetradecanoylglycerol → CMP + Diisotetradecanoylphosphatidylglycerophosphate | cytosol | 2.7.8.5 | - | -
isotetradecanoyl-Phosphatidylglycerophosphate phosphohydrolase | H2O + Diisotetradecanoylphosphatidylglycerophosphate → Phosphate + H+ + Diisotetradecanoylphosphatidylglycerol | cytosol | 3.1.3.27 | - | -
isopentadecanoyl-phosphatidate cytidylyltransferase | CTP + 1,2-diisopentadecanoyl-sn-glycerol 3-phosphate ⇌ PPi + CDP-1,2-diisopentadecanoylglycerol | cytosol | 2.7.7.41 | - | -
isopentadecanoyl-CDPdiacylglycerol-serine O-phosphatidyltransferase | L-Serine + CDP-1,2-diisopentadecanoylglycerol → CMP + H+ + Diisopentadecanoylphosphatidylserine | cytosol | 2.7.8.8 | - | -
isopentadecanoyl-CDPdiacylglycerol:sn-glycerol-3-phosphate 3-phosphatidyltransferase | Glycerol-3-phosphate + CDP-1,2-diisopentadecanoylglycerol → CMP + Diisopentadecanoylphosphatidylglycerophosphate | cytosol | 2.7.8.5 | - | -
isopentadecanoyl-Phosphatidylglycerophosphate phosphohydrolase | H2O + Diisopentadecanoylphosphatidylglycerophosphate → Phosphate + H+ + Diisopentadecanoylphosphatidylglycerol | cytosol | 3.1.3.27 | - | -
anteisopentadecanoyl-phosphatidate cytidylyltransferase | CTP + 1,2-dianteisopentadecanoyl-sn-glycerol 3-phosphate ⇌ PPi + CDP-1,2-dianteisopentadecanoylglycerol | cytosol | 2.7.7.41 | - | -
anteisopentadecanoyl-CDPdiacylglycerol-serine O-phosphatidyltransferase | L-Serine + CDP-1,2-dianteisopentadecanoylglycerol → CMP + H+ + Dianteisopentadecanoylphosphatidylserine | cytosol | 2.7.8.8 | - | -
anteisopentadecanoyl-CDPdiacylglycerol:sn-glycerol-3-phosphate 3-phosphatidyltransferase | Glycerol-3-phosphate + CDP-1,2-dianteisopentadecanoylglycerol → CMP + Dianteisopentadecanoylphosphatidylglycerophosphate | cytosol | 2.7.8.5 | - | -
anteisopentadecanoyl-Phosphatidylglycerophosphate phosphohydrolase | H2O + Dianteisopentadecanoylphosphatidylglycerophosphate → Phosphate + H+ + Dianteisopentadecanoylphosphatidylglycerol | cytosol | 3.1.3.27 | - | -
isohexadecanoyl-phosphatidate cytidylyltransferase | CTP + 1,2-diisohexadecanoyl-sn-glycerol 3-phosphate ⇌ PPi + CDP-1,2-diisohexadecanoylglycerol | cytosol | 2.7.7.41 | - | -
isohexadecanoyl-CDPdiacylglycerol-serine O-phosphatidyltransferase | L-Serine + CDP-1,2-diisohexadecanoylglycerol → CMP + H+ + Diisohexadecanoylphosphatidylserine | cytosol | 2.7.8.8 | - | -
isohexadecanoyl-CDPdiacylglycerol:sn-glycerol-3-phosphate 3-phosphatidyltransferase | Glycerol-3-phosphate + CDP-1,2-diisohexadecanoylglycerol → CMP + Diisohexadecanoylphosphatidylglycerophosphate | cytosol | 2.7.8.5 | - | -
isohexadecanoyl-Phosphatidylglycerophosphate phosphohydrolase | H2O + Diisohexadecanoylphosphatidylglycerophosphate → Phosphate + H+ + Diisohexadecanoylphosphatidylglycerol | cytosol | 3.1.3.27 | - | -
D-Glucose-6-phosphate ketol-isomerase | D-glucose-6-phosphate ⇌ D-fructose-6-phosphate | cytosol | 5.3.1.9 | - | -
D-Mannose-6-phosphate ketol-isomerase | D-mannose-6-phosphate ⇌ D-fructose-6-phosphate | cytosol | 5.3.1.8 | - | -
trans-1,2-dihydrobenzene-1,2-diol:NADP+ oxidoreductase | NADP + trans-1,2-Dihydrobenzene-1,2-diol → NADPH + H+ + Catechol | cytosol | 1.3.1.20 | - | -
Glycerophosphodiester glycerophosphohydrolase | H2O + Glycerophosphodiester → Alcohol + Glycerol-3-phosphate | cytosol | 3.1.4.46 | - | -
thiol-containing-reductant:hydroperoxide oxidoreductase | H2O + Alcohol + R-S-S-R → 2 RSH + ROOH | cytosol | 1.11.1.15 | - | -
thiol-containing-reductant:hydroperoxide oxidoreductase | 2 RSH + ROOH ⇌ H2O + ROH + R-S-S-R | cytosol | 1.11.1.15 | - | -
G3POA_BS | Glycerol-3-phosphate + 0.1 Palmitoyl-CoA + 0.03 strcoa + 0.03 Myristoyl-CoA + 0.07 fa11coa + 0.17 fa12coa + 0.01 fa1coa + 0.2 fa3coa + 0.34 fa4coa + 0.05 fa6coa ⇌ CoA + 0.01 1ag3p_BS | cytosol | 2.3.1.15 | - | -
glycerol-3-phosphate O-acyltransferase | Glycerol-3-phosphate + 0.1 Palmitoyl-CoA + 0.03 strcoa + 0.03 Myristoyl-CoA + 0.07 Iso-C17:0 CoA + 0.17 Anteiso-C17:0 CoA + 0.01 Iso-C14:0 CoA + 0.2 Iso-C15:0 CoA + 0.34 Anteiso-C15:0 CoA + 0.05 Iso-C16:0 CoA ⇌ CoA + 0.01 1ag3p_BS | cytosol | 2.3.1.15 | - | -
glycerol-3-phosphate acyltransferase (C12:0) | Glycerol-3-phosphate + Dodecanoyl-ACP → ACP + 1-dodecanoyl-sn-glycerol 3-phosphate | cytosol | 2.3.1.15 | - | -
tetradecanoyl-ACP:[acyl-carrier-protein] transferase | CoA + Myristoyl-ACP ⇌ Myristoyl-CoA + ACP | cytosol | 2.3.1.1 | - | -
myristoyl-glycerol-3-phosphate O-acyltransferase | Glycerol-3-phosphate + Myristoyl-CoA → CoA + 1-tetradecanoyl-sn-glycerol 3-phosphate | cytosol | 2.3.1.15 | - | -
1-tetradecanoyl-sn-glycerol 3-phosphate O-acyltransferase (n-C14:0) | Myristoyl-ACP + 1-tetradecanoyl-sn-glycerol 3-phosphate → ACP + 1,2-ditetradecanoyl-sn-glycerol 3-phosphate | cytosol | 2.3.1.51 | - | -
1-tetradec-7-enoyl-sn-glycerol 3-phosphate O-acyltransferase (n-C14:1) | Tetradecenoyl-ACP + 1-tetradec-7-enoyl-sn-glycerol 3-phosphate ⇌ ACP + 1,2-ditetradec-7-enoyl-sn-glycerol 3-phosphate | cytosol | 2.3.1.51 | - | -
1-octadec-7-enoyl-sn-glycerol 3-phosphate O-acyltransferase (n-C18:1) | Octadecenoyl-ACP + 1-octadec-11-enoyl-sn-glycerol 3-phosphate ⇌ ACP + 1,2-dioctadec-11-enoyl-sn-glycerol 3-phosphate | cytosol | 2.3.1.51 | - | -
glycerol-3-phosphate acyltransferase (C14:1) | Glycerol-3-phosphate + Tetradecenoyl-ACP ⇌ ACP + 1-tetradec-7-enoyl-sn-glycerol 3-phosphate | cytosol | 2.3.1.15 | - | -
glycerol-3-phosphate acyltransferase (C18:1) | Glycerol-3-phosphate + Octadecenoyl-ACP ⇌ ACP + 1-octadec-11-enoyl-sn-glycerol 3-phosphate | cytosol | 2.3.1.15 | - | -